A KEGG organism pathway
Organism: Prevotella dentalis (Prokaryotes > Bacteria > Bacteroidota > Prevotella) (part 2 of 2)
The steps and any description are KEGG's general ones. This genome's genes are matched to them by orthology.

Further reactions
1,4-Dihydroxy-2-naphthoate + all-trans-Polyprenyl diphosphate <=> Demethylmenaquinol. all-trans-Polyprenyl diphosphate + 1,4-Dihydroxy-2-naphthoate <=> Demethylmenaquinol + Diphosphate + CO2 (R10757, EC 2.5.1.74). Catalysed by 1,4-dihydroxy-2-naphthoate polyprenyltransferase: Prede_0772.
D-Fructose 6-phosphate <=> D-Mannose 6-phosphate. D-Mannose 6-phosphate <=> D-Fructose 6-phosphate (R00772, EC 5.3.1.8). Catalysed by mannose-6-phosphate isomerase: Prede_1660.
D-Mannose 6-phosphate <=> D-Mannose 1-phosphate (R01818, EC 5.4.2.8). Catalysed by phosphomannomutase: Prede_0474.
D-Mannose 1-phosphate <=> GDP-mannose. GTP + D-Mannose 1-phosphate <=> Diphosphate + GDP-mannose (R00885, EC 2.7.7.13). Catalysed by mannose-1-phosphate guanylyltransferase: Prede_1217, Prede_1661, Prede_1722.
Anthraniloyl-CoA <=> 2-Methylquinolin-4-ol. Anthraniloyl-CoA + 2 Malonyl-CoA <=> 2-Methylquinolin-4-ol + 3 CO2 + 3 CoA (R12049, EC 2.3.1.-). Catalysed by acyl carrier protein: Prede_1008, Prede_1406, Prede_2195, Prede_2198.
Indoleglycerol phosphate <=> Indole. Indoleglycerol phosphate <=> Indole + D-Glyceraldehyde 3-phosphate (R02340, EC 4.2.1.20). Catalysed by tryptophan synthase alpha chain: Prede_2064; tryptophan synthase beta chain: Prede_2063; tryptophan synthase beta chain: Prede_0429.
L-Methionine <=> S-Adenosyl-L-methionine. Orthophosphate + Diphosphate + S-Adenosyl-L-methionine <=> ATP + L-Methionine + H2O (R00177, EC 2.5.1.6). Catalysed by S-adenosylmethionine synthetase: Prede_1329.
ADP-glucose <=> Amylose. ADP-glucose + Amylose <=> ADP + Amylose (R02421, EC 2.4.1.21). Catalysed by starch synthase: Prede_1526.
Amylose <=> Starch (R02110, EC 2.4.1.18). Catalysed by 1,4-alpha-glucan branching enzyme: Prede_0676.
L-Arogenate <=> L-Phenylalanine. L-Arogenate <=> L-Phenylalanine + H2O + CO2 (R00691, EC 4.2.1.51). Catalysed by prephenate dehydratase: Prede_0825.
trans,trans-Farnesyl diphosphate <=> di-trans,poly-cis-Undecaprenyl diphosphate. trans,trans-Farnesyl diphosphate + 8 Isopentenyl diphosphate <=> di-trans,poly-cis-Undecaprenyl diphosphate + 8 Diphosphate (R06447, EC 2.5.1.31). Catalysed by undecaprenyl diphosphate synthase: Prede_1285.
trans,trans-Farnesyl diphosphate <=> all-trans-Octaprenyl diphosphate. trans,trans-Farnesyl diphosphate + 5 Isopentenyl diphosphate <=> all-trans-Octaprenyl diphosphate + 5 Diphosphate (R09248, EC 2.5.1.90). Catalysed by octaprenyl-diphosphate synthase: Prede_1455.
Acyl-carrier protein + Malonyl-CoA <=> Malonyl-[acyl-carrier protein]. Malonyl-CoA + Acyl-carrier protein <=> CoA + Malonyl-[acyl-carrier protein] (R01626, EC 2.3.1.39). Catalysed by [acyl-carrier-protein] S-malonyltransferase: Prede_2261.
Acetate <=> Acetyl-CoA. ATP + Acetate + CoA <=> AMP + Diphosphate + Acetyl-CoA (R00235, EC 6.2.1.1). Catalysed by acetyl-CoA synthetase: Prede_0152.
cis-beta-D-Glucosyl-2-hydroxycinnamate <=> cis-2-Hydroxycinnamate. cis-beta-D-Glucosyl-2-hydroxycinnamate + H2O <=> cis-2-Hydroxycinnamate + D-Glucose (R04998, EC 3.2.1.21). Catalysed by beta-glucosidase: Prede_1835, Prede_1842, Prede_2178.
Malonyl-CoA <=> Dodecanoyl-[acyl-carrier protein]. Malonyl-CoA + Acetyl-CoA <=> Dodecanoyl-[acyl-carrier protein] (R11671). Catalysed by 3-oxoacyl-[acyl-carrier protein] reductase: Prede_2095; enoyl-[acyl-carrier protein] reductase I: Prede_1165; [acyl-carrier-protein] S-malonyltransferase: Prede_2261.
L-Aspartate <=> Oxaloacetate. L-Aspartate + 2-Oxoglutarate <=> Oxaloacetate + L-Glutamate (R00355, EC 2.6.1.1). Catalysed by aspartate aminotransferase: Prede_0298, Prede_0536.
Oxaloacetate <=> Phosphoenolpyruvate. ATP + Oxaloacetate <=> ADP + Phosphoenolpyruvate + CO2 (R00341, EC 4.1.1.49). Catalysed by phosphoenolpyruvate carboxykinase (ATP): Prede_1281.
Pyruvate <=> Phosphoenolpyruvate. ATP + Pyruvate <=> ADP + Phosphoenolpyruvate (R00200, EC 2.7.1.40). Catalysed by pyruvate kinase: Prede_2293.
Pyruvate <=> Acetyl-CoA. Pyruvate + CoA + NAD+ <=> Acetyl-CoA + CO2 + NADH + H+ (R00209, EC 1.2.1.104). Catalysed by dihydrolipoyl dehydrogenase: Prede_1945.
Pyruvate <=> Acetyl-CoA. 2 Reduced ferredoxin + Acetyl-CoA + CO2 + 2 H+ <=> 2 Oxidized ferredoxin + Pyruvate + CoA (R01196, EC 1.2.7.1, 1.2.7.11). Catalysed by 2-oxoglutarate/2-oxoacid ferredoxin oxidoreductase subunit alpha: Prede_1278; 2-oxoglutarate/2-oxoacid ferredoxin oxidoreductase subunit beta: Prede_1279; pyruvate-ferredoxin/flavodoxin oxidoreductase: Prede_0807.
L-Tyrosine <=> 3-(4-Hydroxyphenyl)pyruvate. L-Tyrosine + 2-Oxoglutarate <=> 3-(4-Hydroxyphenyl)pyruvate + L-Glutamate (R00734, EC 2.6.1.1, 2.6.1.9). Catalysed by aspartate aminotransferase: Prede_0298, Prede_0536; histidinol-phosphate aminotransferase: Prede_0674.
Dimethylallyl diphosphate <=> tRNA containing 6-isopentenyladenosine. Dimethylallyl diphosphate + tRNA adenine <=> Diphosphate + tRNA containing 6-isopentenyladenosine (R01122, EC 2.5.1.75). Catalysed by tRNA dimethylallyltransferase: Prede_0555, Prede_2156.
Dimethylallyl diphosphate <=> 1-Hydroxy-2-methyl-2-butenyl 4-diphosphate. Dimethylallyl diphosphate + 2 Oxidized ferredoxin + H2O <=> 1-Hydroxy-2-methyl-2-butenyl 4-diphosphate + 2 Reduced ferredoxin + 2 H+ (R08210, EC 1.17.7.4). Catalysed by 4-hydroxy-3-methylbut-2-en-1-yl diphosphate reductase: Prede_1540.
2-Oxoglutarate <=> Succinyl-CoA. 2 Reduced ferredoxin + Succinyl-CoA + CO2 + 2 H+ <=> 2 Oxidized ferredoxin + 2-Oxoglutarate + CoA (R01197, EC 1.2.7.11, 1.2.7.3). Catalysed by 2-oxoglutarate/2-oxoacid ferredoxin oxidoreductase subunit alpha: Prede_1278; 2-oxoglutarate/2-oxoacid ferredoxin oxidoreductase subunit beta: Prede_1279.
2-Oxoglutarate <=> Succinyl-CoA. 2-Oxoglutarate + CoA + NAD+ <=> Succinyl-CoA + CO2 + NADH + H+ (R08549, EC 1.2.1.105). Catalysed by dihydrolipoyl dehydrogenase: Prede_1945.
L-Glutamate <=> 2-Oxoglutarate. 2 L-Glutamate + NADP+ <=> L-Glutamine + 2-Oxoglutarate + NADPH + H+ (R00114, EC 1.4.1.13). Catalysed by glutamate synthase (NADPH) small chain: Prede_0787, Prede_1640.
L-Glutamate <=> L-Glutamyl 5-phosphate. ATP + L-Glutamate <=> ADP + L-Glutamyl 5-phosphate (R00239, EC 2.7.2.11). Catalysed by glutamate 5-kinase: Prede_0151.
N-Acetyl-L-glutamate <=> N-Acetyl-L-glutamate 5-phosphate. ATP + N-Acetyl-L-glutamate <=> ADP + N-Acetyl-L-glutamate 5-phosphate (R02649, EC 2.7.2.8). Catalysed by acetylglutamate kinase: Prede_0025.
Coproporphyrinogen III <=> Coproporphyrin III. Coproporphyrinogen III + 3 Oxygen <=> Coproporphyrin III + 3 Hydrogen peroxide (R04178, EC 1.3.3.15). Catalysed by protoporphyrinogen/coproporphyrinogen III oxidase: Prede_0888.
3-Phospho-D-glycerate <=> 3-Phospho-D-glyceroyl phosphate. ATP + 3-Phospho-D-glycerate <=> ADP + 3-Phospho-D-glyceroyl phosphate (R01512, EC 2.7.2.3). Catalysed by phosphoglycerate kinase: Prede_0400.
3-Phospho-D-glycerate <=> 3-Phosphonooxypyruvate. 3-Phospho-D-glycerate + NAD+ <=> 3-Phosphonooxypyruvate + NADH + H+ (R01513, EC 1.1.1.95). Catalysed by D-3-phosphoglycerate dehydrogenase / 2-oxoglutarate reductase: Prede_0569.
L-Serine <=> Pyruvate. L-Serine <=> Pyruvate + Ammonia (R00220, EC 4.3.1.17). Catalysed by L-serine dehydratase: Prede_0918.
L-Serine <=> O-Phospho-L-serine. O-Phospho-L-serine + H2O <=> L-Serine + Orthophosphate (R00582, EC 3.1.3.3). Catalysed by phosphoserine phosphatase: Prede_0517.
O-Phospho-L-serine <=> 3-Phosphonooxypyruvate. O-Phospho-L-serine + 2-Oxoglutarate <=> 3-Phosphonooxypyruvate + L-Glutamate (R04173, EC 2.6.1.52). Catalysed by phosphoserine aminotransferase: Prede_0570.
L-Cystathionine <=> L-Homocysteine. L-Cystathionine + H2O <=> L-Homocysteine + Ammonia + Pyruvate (R01286, EC 4.4.1.13). Catalysed by cysteine-S-conjugate beta-lyase: Prede_0191, Prede_1613.
L-Homocysteine <=> L-Methionine. 5-Methyltetrahydrofolate + L-Homocysteine <=> Tetrahydrofolate + L-Methionine (R00946, EC 2.1.1.13). Catalysed by 5-methyltetrahydrofolate--homocysteine methyltransferase: Prede_0762.
2-(2'-Methylthio)ethylmalic acid <=> 3-(2'-Methylthio)ethylmalic acid (R08620, EC 4.2.1.170). Catalysed by 3-isopropylmalate/(R)-2-methylmalate dehydratase large subunit: Prede_0776.
2-Oxo-5-methylthiopentanoic acid <=> Homomethionine. 2-Oxo-5-methylthiopentanoic acid + L-Amino acid <=> Homomethionine + 2-Oxo acid (R08622, EC 2.6.1.-). Catalysed by branched-chain amino acid aminotransferase: Prede_0441.
2-Phospho-D-glycerate <=> Phosphoenolpyruvate. 2-Phospho-D-glycerate <=> Phosphoenolpyruvate + H2O (R00658, EC 4.2.1.11). Catalysed by enolase 1/2/3: Prede_0704.
2-Phospho-D-glycerate <=> 3-Phospho-D-glycerate (R01518, EC 5.4.2.11, 5.4.2.12). Catalysed by 2,3-bisphosphoglycerate-independent phosphoglycerate mutase: Prede_0083; 2,3-bisphosphoglycerate-dependent phosphoglycerate mutase: Prede_0342; 2,3-bisphosphoglycerate-independent phosphoglycerate mutase: Prede_2298.
Ammonia <=> L-Glutamine. L-Glutamine + H2O <=> L-Glutamate + Ammonia (R00256, EC 6.3.5.5). Catalysed by carbamoyl-phosphate synthase large subunit: Prede_2329; carbamoyl-phosphate synthase small subunit: Prede_2328.
L-Proline <=> (S)-1-Pyrroline-5-carboxylate. L-Proline + NAD+ <=> (S)-1-Pyrroline-5-carboxylate + NADH + H+ (R01248, EC 1.5.1.2). Catalysed by pyrroline-5-carboxylate reductase: Prede_0154.
L-Proline <=> (S)-1-Pyrroline-5-carboxylate. L-Proline + NADP+ <=> (S)-1-Pyrroline-5-carboxylate + NADPH + H+ (R01251, EC 1.5.1.2). Catalysed by pyrroline-5-carboxylate reductase: Prede_0154.
CDP-diacylglycerol <=> Phosphatidylserine. CDP-diacylglycerol + L-Serine <=> CMP + Phosphatidylserine (R01800, EC 2.7.8.8). Catalysed by CDP-diacylglycerol---serine O-phosphatidyltransferase: Prede_0382.
Phosphatidylserine <=> Phosphatidylethanolamine. Phosphatidylserine <=> Phosphatidylethanolamine + CO2 (R02055, EC 4.1.1.65). Catalysed by phosphatidylserine decarboxylase: Prede_0383.
Phosphatidate <=> CDP-diacylglycerol. CTP + Phosphatidate <=> Diphosphate + CDP-diacylglycerol (R01799, EC 2.7.7.41). Catalysed by phosphatidate cytidylyltransferase: Prede_0892.
Phosphatidate <=> 1-Acyl-sn-glycerol 3-phosphate. Phosphatidate + CoA <=> 1-Acyl-sn-glycerol 3-phosphate + Acyl-CoA (R02241, EC 2.3.1.51). Catalysed by 1-acyl-sn-glycerol-3-phosphate acyltransferase: Prede_0495.
L-Glutamate 5-semialdehyde <=> L-Glutamyl 5-phosphate. L-Glutamate 5-semialdehyde + Orthophosphate + NADP+ <=> L-Glutamyl 5-phosphate + NADPH + H+ (R03313, EC 1.2.1.41). Catalysed by glutamate-5-semialdehyde dehydrogenase: Prede_0150.
N-Acetyl-L-glutamate 5-semialdehyde <=> N-Acetyl-L-glutamate 5-phosphate. N-Acetyl-L-glutamate 5-semialdehyde + Orthophosphate + NADP+ <=> N-Acetyl-L-glutamate 5-phosphate + NADPH + H+ (R03443, EC 1.2.1.38). Catalysed by N-acetyl-gamma-glutamyl-phosphate reductase: Prede_0157.
sn-Glycerol 3-phosphate <=> Glycerone phosphate. sn-Glycerol 3-phosphate + NAD+ <=> Glycerone phosphate + NADH + H+ (R00842, EC 1.1.1.94). Catalysed by glycerol-3-phosphate dehydrogenase (NAD(P)+): Prede_1512.
sn-Glycerol 3-phosphate <=> Glycerone phosphate. sn-Glycerol 3-phosphate + NADP+ <=> Glycerone phosphate + NADPH + H+ (R00844, EC 1.1.1.94). Catalysed by glycerol-3-phosphate dehydrogenase (NAD(P)+): Prede_1512.
D-Ribulose 5-phosphate <=> D-Xylulose 5-phosphate (R01529, EC 5.1.3.1). Catalysed by ribulose-phosphate 3-epimerase: Prede_2151.
D-Fructose 6-phosphate <=> D-Fructose 1,6-bisphosphate. ATP + D-Fructose 6-phosphate <=> ADP + D-Fructose 1,6-bisphosphate (R00756, EC 2.7.1.11). Catalysed by 6-phosphofructokinase 1: Prede_2642.
D-Fructose 1,6-bisphosphate <=> Glycerone phosphate + D-Glyceraldehyde 3-phosphate (R01068, EC 4.1.2.13). Catalysed by fructose-bisphosphate aldolase, class II: Prede_0276.
D-Glyceraldehyde 3-phosphate <=> 3-Phospho-D-glyceroyl phosphate. D-Glyceraldehyde 3-phosphate + Orthophosphate + NAD+ <=> 3-Phospho-D-glyceroyl phosphate + NADH + H+ (R01061, EC 1.2.1.12). Catalysed by glyceraldehyde 3-phosphate dehydrogenase (phosphorylating): Prede_2155.
D-Glyceraldehyde 3-phosphate + D-Fructose 6-phosphate <=> D-Erythrose 4-phosphate + D-Xylulose 5-phosphate. D-Fructose 6-phosphate + D-Glyceraldehyde 3-phosphate <=> D-Erythrose 4-phosphate + D-Xylulose 5-phosphate (R01067, EC 2.2.1.1). Catalysed by transketolase: Prede_1738.
D-Glyceraldehyde 3-phosphate + Sedoheptulose 7-phosphate <=> D-Xylulose 5-phosphate + D-Ribose 5-phosphate. Sedoheptulose 7-phosphate + D-Glyceraldehyde 3-phosphate <=> D-Ribose 5-phosphate + D-Xylulose 5-phosphate (R01641, EC 2.2.1.1). Catalysed by transketolase: Prede_1738.
D-Ribose 5-phosphate <=> 5-Phospho-alpha-D-ribose 1-diphosphate. ATP + D-Ribose 5-phosphate <=> AMP + 5-Phospho-alpha-D-ribose 1-diphosphate (R01049, EC 2.7.6.1). Catalysed by ribose-phosphate pyrophosphokinase: Prede_0414.
D-Ribose 5-phosphate <=> D-Ribulose 5-phosphate (R01056, EC 5.3.1.6). Catalysed by ribose 5-phosphate isomerase B: Prede_1739.
D-Fructose 6-phosphate <=> D-Fructose 1,6-bisphosphate. D-Fructose 1,6-bisphosphate + H2O <=> D-Fructose 6-phosphate + Orthophosphate (R00762, EC 3.1.3.11). Catalysed by fructose-1,6-bisphosphatase III: Prede_0600.
D-Fructose 6-phosphate <=> D-Fructose 1,6-bisphosphate. Diphosphate + D-Fructose 6-phosphate <=> Orthophosphate + D-Fructose 1,6-bisphosphate (R00764, EC 2.7.1.90). Catalysed by diphosphate-dependent phosphofructokinase: Prede_1880.
2-Oxoadipate <=> Glutaryl-CoA. 2-Oxoadipate + CoA + NAD+ <=> Glutaryl-CoA + CO2 + NADH + H+ (R01933, EC 1.2.1.-). Catalysed by dihydrolipoyl dehydrogenase: Prede_1945.
Indole <=> L-Tryptophan. L-Serine + Indole <=> L-Tryptophan + H2O (R00674, EC 4.2.1.20). Catalysed by tryptophan synthase alpha chain: Prede_2064; tryptophan synthase beta chain: Prede_2063; tryptophan synthase beta chain: Prede_0429.
meso-2,6-Diaminoheptanedioate <=> L-2-Amino-6-oxoheptanedioate. meso-2,6-Diaminoheptanedioate + NADP+ + H2O <=> L-2-Amino-6-oxoheptanedioate + Ammonia + NADPH + H+ (R02755, EC 1.4.1.16). Catalysed by diaminopimelate dehydrogenase: Prede_0951.
L-Arginine <=> Agmatine. L-Arginine <=> Agmatine + CO2 (R00566, EC 4.1.1.19). Catalysed by arginine decarboxylase: Prede_0026.
Agmatine <=> N1-[(S)-3-amino-3-carboxypropyl]agmatine. N1-[(S)-3-amino-3-carboxypropyl]agmatine + NADP+ + H2O <=> Agmatine + L-Aspartate 4-semialdehyde + NADPH + H+ (R13291, EC 1.5.1.55). Catalysed by carboxyaminopropylagmatine dehydrogenase: Prede_0961.
N1-[(S)-3-amino-3-carboxypropyl]agmatine <=> N1-(3-Aminopropyl)agmatine. N1-[(S)-3-amino-3-carboxypropyl]agmatine <=> N1-(3-Aminopropyl)agmatine + CO2 (R13284, EC 4.1.1.127). Catalysed by carboxyaminopropylagmatine decarboxylase: Prede_0416.
Isocitrate <=> Oxalosuccinate. Isocitrate + NADP+ <=> Oxalosuccinate + NADPH + H+ (R01899, EC 1.1.1.42). Catalysed by isocitrate dehydrogenase: Prede_1103.
Oxalosuccinate <=> 2-Oxoglutarate. Oxalosuccinate <=> 2-Oxoglutarate + CO2 (R00268, EC 1.1.1.42). Catalysed by isocitrate dehydrogenase: Prede_1103.
(S)-Malate <=> Fumarate. (S)-Malate <=> Fumarate + H2O (R01082, EC 4.2.1.2). Catalysed by fumarate hydratase, class I: Prede_1530.
D-Glucose 1-phosphate <=> alpha-D-Glucose 6-phosphate (R00959, EC 5.4.2.2). Catalysed by phosphoglucomutase: Prede_1717.
alpha-D-Glucose 6-phosphate <=> beta-D-Glucose 6-phosphate (R02739, EC 5.3.1.9). Catalysed by glucose-6-phosphate isomerase: Prede_1513.
alpha-D-Glucose 6-phosphate <=> beta-D-Fructose 6-phosphate (R02740, EC 5.3.1.9). Catalysed by glucose-6-phosphate isomerase: Prede_1513.
alpha-D-Glucose 6-phosphate <=> D-Fructose 6-phosphate (R13199, EC 5.3.1.9). Catalysed by glucose-6-phosphate isomerase: Prede_1513.
D-Glucose 1-phosphate <=> D-Glucose 6-phosphate (R08639, EC 5.4.2.2). Catalysed by phosphoglucomutase: Prede_1717.
D-Glucose 6-phosphate <=> D-Glucose. ATP + D-Glucose <=> ADP + D-Glucose 6-phosphate (R00299, EC 2.7.1.2). Catalysed by glucokinase: Prede_1313, Prede_2046.
D-Glucose 6-phosphate <=> D-Fructose 6-phosphate (R00771, EC 5.3.1.9). Catalysed by glucose-6-phosphate isomerase: Prede_1513.
Starch <=> D-Glucose 1-phosphate. Starch + Orthophosphate <=> Amylose + D-Glucose 1-phosphate (R02111, EC 2.4.1.1). Catalysed by glycogen phosphorylase: Prede_0391; 4-alpha-glucanotransferase: Prede_1113; pullulanase: Prede_1111.
Starch <=> Maltose + Dextrin. Starch <=> Dextrin + Maltose (R02112, EC 3.2.1.1). Catalysed by alpha-amylase: Prede_1123; alpha-amylase: Prede_2161.
Maltodextrin <=> Maltose. Maltodextrin + H2O <=> Maltose (R11262, EC 3.2.1.1). Catalysed by alpha-amylase: Prede_1123; alpha-amylase: Prede_2161.
L-Homoserine <=> O-Succinyl-L-homoserine. Succinyl-CoA + L-Homoserine <=> CoA + O-Succinyl-L-homoserine (R01777, EC 2.3.1.46). Catalysed by homoserine O-succinyltransferase/O-acetyltransferase: Prede_2089.
Succinate <=> Fumarate. Quinone + Succinate <=> Hydroquinone + Fumarate (R02164, EC 1.3.5.1). Catalysed by succinate dehydrogenase flavoprotein subunit: Prede_1464; succinate dehydrogenase iron-sulfur subunit: Prede_1465; succinate dehydrogenase cytochrome b subunit: Prede_1463.
L-Threonine <=> Glycine. L-Threonine <=> Glycine + Acetaldehyde (R00751, EC 4.1.2.48). Catalysed by threonine aldolase: Prede_0148.
Aminofructose 6-phosphate <=> Iminoerythrose 4-phosphate. Aminofructose 6-phosphate + D-Ribose 5-phosphate <=> Iminoerythrose 4-phosphate + Sedoheptulose 7-phosphate (R06590, EC 2.2.1.1). Catalysed by transketolase: Prede_1738.
AMP <=> ADP. ATP + AMP <=> 2 ADP (R00127, EC 2.7.4.3). Catalysed by adenylate kinase: Prede_0280.
IMP <=> 1-(5'-Phosphoribosyl)-5-formamido-4-imidazolecarboxamide. IMP + H2O <=> 1-(5'-Phosphoribosyl)-5-formamido-4-imidazolecarboxamide (R01127, EC 3.5.4.10). Catalysed by phosphoribosylaminoimidazolecarboxamide formyltransferase / IMP cyclohydrolase: Prede_0285.
IMP <=> Xanthosine 5'-phosphate. IMP + NAD+ + H2O <=> Xanthosine 5'-phosphate + NADH + H+ (R01130, EC 1.1.1.205). Catalysed by IMP dehydrogenase: Prede_1076.
Xanthosine 5'-phosphate <=> Xanthine. Xanthosine 5'-phosphate + Diphosphate <=> Xanthine + 5-Phospho-alpha-D-ribose 1-diphosphate (R02142, EC 2.4.2.22, 2.4.2.8). Catalysed by hypoxanthine phosphoribosyltransferase: Prede_0279; xanthine phosphoribosyltransferase: Prede_1667.
Xanthosine 5'-phosphate <=> Xanthosine. Xanthosine 5'-phosphate + H2O <=> Xanthosine + Orthophosphate (R02719, EC 3.1.3.5). Catalysed by 5'-nucleotidase: Prede_0289; 5'/3'-nucleotidase: Prede_0894.
Xanthosine <=> Xanthine. Xanthosine + Orthophosphate <=> Xanthine + alpha-D-Ribose 1-phosphate (R02297, EC 2.4.2.1). Catalysed by purine-nucleoside phosphorylase: Prede_1993.
L-Asparagine <=> L-Aspartate. ATP + L-Aspartate + Ammonia <=> AMP + Diphosphate + L-Asparagine (R00483, EC 6.3.1.1). Catalysed by aspartate--ammonia ligase: Prede_0487.
L-Asparagine <=> L-Aspartate. L-Asparagine + H2O <=> L-Aspartate + Ammonia (R00485, EC 3.5.1.1). Catalysed by L-asparaginase: Prede_2324.
N-Acetylornithine <=> L-Ornithine. N-Acetylornithine + H2O <=> Acetate + L-Ornithine (R00669, EC 3.5.1.16). Catalysed by acetylornithine deacetylase: Prede_0115.
5-Phosphoribosylamine <=> 5-Phospho-alpha-D-ribose 1-diphosphate. 5-Phosphoribosylamine + Diphosphate + L-Glutamate <=> L-Glutamine + 5-Phospho-alpha-D-ribose 1-diphosphate + H2O (R01072, EC 2.4.2.14). Catalysed by amidophosphoribosyltransferase: Prede_2327.
L-Leucine <=> 4-Methyl-2-oxopentanoate. L-Leucine + 2-Oxoglutarate <=> 4-Methyl-2-oxopentanoate + L-Glutamate (R01090, EC 2.6.1.42). Catalysed by branched-chain amino acid aminotransferase: Prede_0441.
alpha-D-Glucose <=> beta-D-Glucose (R01602, EC 5.1.3.3). Catalysed by aldose 1-epimerase: Prede_1728, Prede_1731.
beta-D-Glucose <=> beta-D-Glucose 6-phosphate. ATP + beta-D-Glucose <=> ADP + beta-D-Glucose 6-phosphate (R01600, EC 2.7.1.2). Catalysed by glucokinase: Prede_1313, Prede_2046.
alpha-D-Glucose <=> alpha-D-Glucose 6-phosphate. ATP + alpha-D-Glucose <=> ADP + alpha-D-Glucose 6-phosphate (R01786, EC 2.7.1.2). Catalysed by glucokinase: Prede_1313, Prede_2046.
N-Acetylornithine <=> N-Acetyl-L-glutamate 5-semialdehyde. N-Acetylornithine + 2-Oxoglutarate <=> N-Acetyl-L-glutamate 5-semialdehyde + L-Glutamate (R02283, EC 2.6.1.11). Catalysed by acetylornithine/N-succinyldiaminopimelate aminotransferase: Prede_0156.
Prunasin <=> Mandelonitrile. Prunasin + H2O <=> Mandelonitrile + D-Glucose (R02558, EC 3.2.1.21). Catalysed by beta-glucosidase: Prede_1835, Prede_1842, Prede_2178.
Prunasin <=> Amygdalin. Prunasin + D-Glucose <=> Amygdalin + H2O (R02985, EC 3.2.1.21). Catalysed by beta-glucosidase: Prede_1835, Prede_1842, Prede_2178.
5-Phosphoribosylamine <=> 5'-Phosphoribosylglycinamide. ATP + 5-Phosphoribosylamine + Glycine <=> ADP + Orthophosphate + 5'-Phosphoribosylglycinamide (R04144, EC 6.3.4.13). Catalysed by phosphoribosylamine---glycine ligase: Prede_1704.
5'-Phosphoribosyl-N-formylglycinamide <=> 2-(Formamido)-N1-(5'-phosphoribosyl)acetamidine. ATP + 5'-Phosphoribosyl-N-formylglycinamide + L-Glutamine + H2O <=> ADP + Orthophosphate + 2-(Formamido)-N1-(5'-phosphoribosyl)acetamidine + L-Glutamate (R04463, EC 6.3.5.3). Catalysed by phosphoribosylformylglycinamidine synthase: Prede_1109.
2-(Formamido)-N1-(5'-phosphoribosyl)acetamidine <=> Aminoimidazole ribotide. ATP + 2-(Formamido)-N1-(5'-phosphoribosyl)acetamidine <=> ADP + Orthophosphate + Aminoimidazole ribotide (R04208, EC 6.3.3.1). Catalysed by phosphoribosylformylglycinamidine cyclo-ligase: Prede_0629.
5-Carboxyamino-1-(5-phospho-D-ribosyl)imidazole <=> 1-(5-Phospho-D-ribosyl)-5-amino-4-imidazolecarboxylate (R07405, EC 5.4.99.18). Catalysed by 5-(carboxyamino)imidazole ribonucleotide mutase: Prede_1415.
1-(5-Phospho-D-ribosyl)-5-amino-4-imidazolecarboxylate <=> 1-(5'-Phosphoribosyl)-5-amino-4-(N-succinocarboxamide)-imidazole. ATP + 1-(5-Phospho-D-ribosyl)-5-amino-4-imidazolecarboxylate + L-Aspartate <=> ADP + Orthophosphate + 1-(5'-Phosphoribosyl)-5-amino-4-(N-succinocarboxamide)-imidazole (R04591, EC 6.3.2.6). Catalysed by phosphoribosylaminoimidazole-succinocarboxamide synthase: Prede_0626.
1-(5'-Phosphoribosyl)-5-amino-4-(N-succinocarboxamide)-imidazole <=> 1-(5'-Phosphoribosyl)-5-amino-4-imidazolecarboxamide. 1-(5'-Phosphoribosyl)-5-amino-4-(N-succinocarboxamide)-imidazole <=> Fumarate + 1-(5'-Phosphoribosyl)-5-amino-4-imidazolecarboxamide (R04559, EC 4.3.2.2). Catalysed by adenylosuccinate lyase: Prede_1066.
1-(5'-Phosphoribosyl)-5-amino-4-imidazolecarboxamide <=> 1-(5'-Phosphoribosyl)-5-formamido-4-imidazolecarboxamide. 10-Formyltetrahydrofolate + 1-(5'-Phosphoribosyl)-5-amino-4-imidazolecarboxamide <=> Tetrahydrofolate + 1-(5'-Phosphoribosyl)-5-formamido-4-imidazolecarboxamide (R04560, EC 2.1.2.3). Catalysed by phosphoribosylaminoimidazolecarboxamide formyltransferase / IMP cyclohydrolase: Prede_0285.
5'-Phosphoribosylglycinamide <=> 5'-Phosphoribosyl-N-formylglycinamide. Formate + ATP + 5'-Phosphoribosylglycinamide <=> ADP + Orthophosphate + 5'-Phosphoribosyl-N-formylglycinamide (R06974, EC 6.3.1.21). Catalysed by phosphoribosylglycinamide formyltransferase 2: Prede_0448.
UDP-glucose <=> Amylose. UDP-glucose + Amylose <=> UDP + Amylose (R00292, EC 2.4.1.11). Catalysed by glycogen synthase: Prede_2160.
D-Fructose <=> D-Fructose 6-phosphate. ATP + D-Fructose <=> ADP + D-Fructose 6-phosphate (R00760, EC 2.7.1.4). Catalysed by fructokinase: Prede_0044, Prede_1504.
Enzyme N6-(dihydrolipoyl)lysine + NAD+ <=> Enzyme N6-(lipoyl)lysine + NADH + H+ (R07618, EC 1.8.1.4). Catalysed by dihydrolipoyl dehydrogenase: Prede_1945.

Other genes on the map
Prede_0485: pyruvate, phosphate dikinase [K01006; EC 2.7.9.1]
Prede_1567: putative amidohydrolase [K12251; EC 3.5.1.53]

Name of this pathway: Biosynthesis of secondary metabolites - Prevotella dentalis
KEGG pathway pdt01110

Modules complete in this genome
Valine/isoleucine biosynthesis, pyruvate => valine / 2-oxobutanoate => isoleucine (M00019)
Cysteine biosynthesis, serine => cysteine (M00021)
Tryptophan biosynthesis, chorismate => tryptophan (M00023)
Riboflavin biosynthesis, plants and bacteria, GTP => riboflavin/FMN/FAD (M00125)
Histidine biosynthesis, PRPP => histidine (M00026)
Leucine biosynthesis, 2-oxoisovalerate => 2-oxoisocaproate (M00432)
dTDP-L-Rha biosynthesis, Glc-1P => dTDP-L-Rha (M00793)

Related pathways
Glycolysis / Gluconeogenesis; Citrate cycle (TCA cycle); Pentose phosphate pathway; Ascorbate and aldarate metabolism; Ubiquinone and other terpenoid-quinone biosynthesis; Arginine biosynthesis; Purine metabolism; Alanine, aspartate and glutamate metabolism; Glycine, serine and threonine metabolism; Monobactam biosynthesis; Cysteine and methionine metabolism; Valine, leucine and isoleucine degradation; Valine, leucine and isoleucine biosynthesis; Lysine biosynthesis; Carbapenem biosynthesis; Histidine metabolism; Phenylalanine, tyrosine and tryptophan biosynthesis; Novobiocin biosynthesis; Cyanoamino acid metabolism; Starch and sucrose metabolism; Streptomycin biosynthesis; Polyketide sugar unit biosynthesis; Acarbose and validamycin biosynthesis; Glycerophospholipid metabolism; Glyoxylate and dicarboxylate metabolism; Butanoate metabolism; Riboflavin metabolism; Pantothenate and CoA biosynthesis; Porphyrin metabolism; Terpenoid backbone biosynthesis; Biosynthesis of various plant secondary metabolites
